One subsystem of 525284.18 (emmamglass/bacterialvaginosis_interactions), a genome-scale metabolic model of Gardnerella vaginalis ATCC 14019: 13 reactions and 14 genes.
The model file names no subsystems; reactions are grouped by the subsystem or pathway that their identifiers have in BiGG, VMH, KEGG or MetaCyc, so a group may be only a fragment of its pathway.
Gene identifiers with a prefix, such as poc:NCTC13071_01717, appear to be sequence matches in KEGG and can belong to other species.

- H2O + NAD -> Nicotinamide ribonucleotide + AMP + 2 H+ in the cytosol. NAD diphosphatase (EC 3.6.1.22, 3.6.1.9), encoded by poc:NCTC13071_01717.
- ATP + Nicotinamide ribonucleotide <-> NAD + PPi in the cytosol. Atp:Nicotinamide-Nucleotide Adenylyltransferase, Nucleus (EC 2.7.7.1, 2.7.7.18), encoded by gvg:HMPREF0421_20862 or mul:MUL_3692.
- H2O + Nicotinamide ribonucleotide <-> N-Ribosylnicotinamide + Phosphate in the cytosol. Nicotinamide ribonucleotide phosphohydrolase (EC 3.1.3.5), encoded by bih:BIP78_1623.
- H2O + N-Ribosylnicotinamide -> Nicotinamide + beta-D-Ribofuranose + H+ in the cytosol. N-ribosylnicotinamide ribohydrolase (EC 3.2.2.-, 3.2.2.1), encoded by gvg:HMPREF0421_21146 or gvg:HMPREF0421_20900 or gvh:HMPREF9231_1032.
- H2O + Nicotinamide <-> NH3 + Niacin in the cytosol. Nicotinamidase (EC 3.5.1.19, 3.5.1.4), encoded by tep:TepRe1_1603.
- PPi + Nicotinate ribonucleotide <-> Niacin + PRPP in the cytosol. Nicotinate Phosphoribosyltransferase (EC 2.4.2.11), encoded by aaxa:NCTC10138_01451 or gvg:HMPREF0421_21136.
- H2O + Nicotinamide ribonucleotide <-> NH3 + Nicotinate ribonucleotide in the cytosol. Nicotinamide-D-ribonucleotide amidohydrolase (EC 3.5.1.42), encoded by gvg:HMPREF0421_20869.
- Deamido-NAD + H2O <-> Nicotinate ribonucleotide + AMP + 2 H+ in the cytosol. Deamino-NAD+ nucleotidohydrolase (EC 3.6.1.22, 3.6.1.9), encoded by poc:NCTC13071_01717.
- ATP + Nicotinate ribonucleotide -> PPi + Deamido-NAD in the cytosol. Atp:Nicotinamide-Nucleotide Adenylyltransferase, Nucleus (EC 2.7.7.1, 2.7.7.18), encoded by gvg:HMPREF0421_20862 or mul:MUL_3692.
- H2O + ATP + L-Glutamine + Deamido-NAD -> NAD + PPi + AMP + L-Glutamate + 2 H+ in the cytosol. Nad(+) Synthase (Glutamine-Hydrolysing) (EC 6.3.5.1), encoded by gvg:HMPREF0421_20632.
- H2O + Nicotinate ribonucleotide -> Nicotinate D-ribonucleoside + Phosphate in the cytosol. Nicotinate D-ribonucleotide phosphohydrolase (EC 3.1.3.5), encoded by bih:BIP78_1623.
- ATP + NAD <-> NADP + ADP + H+ in the cytosol. Rxnbwi-19.X (EC 2.7.1.23), encoded by gvg:HMPREF0421_20594.
- 2,6-Dihydroxypseudooxynicotine + H2O <-> 4-Methylaminobutyrate + 2,6-Dihydroxypyridine + H+ in the cytosol. 2,6-dihydroxypseudooxynicotinehydrolase (EC 3.7.1.-, 3.7.1.19), encoded by nca:Noca_0613.

Subsystem: Nicotinate and nicotinamide metabolism